Nicotinate and nicotinamide metabolism in Homo sapiens
Subsystem of Generic genome-scale metabolic model of Homo sapiens (lalith747/se23ucab012-imat-metabolic-pipeline), a genome-scale metabolic model of Homo sapiens. It holds 36 reactions and 43 genes.

1. Isocitrate:NADP+ oxidoreductase (decarboxylating) (MAR00712), EC 1.1.1.42
   isocitrate + NADP+ <-> AKG + CO2 + NADPH  (peroxisome)
   Genes: IDH1
   Evidence: PMID 15173171, 10521434

2. Nicotinate-Nucleotide Adenylyltransferase, Mitochondrial (MAR01554), EC 2.7.7.18
   ATP + H+ + nicotinate ribonucleotide -> deamido-NAD + PPi  (mitochondria)
   Genes: NMNAT3
   Evidence: PMID 12574164

3. NADH:ferricytochrome-b5 oxidoreductase (MAR03992), EC 1.6.2.2
   2 ferricytochrome B5 + NADH <-> 2 ferrocytochrome B5 + H+ + NAD+  (cytosol)
   Genes: CYB5R4 or CYB5R3 or CYB5R1 or CYB5R2 or CYB5R5
   Evidence: PMID 2500149, 6841358, 7294831, 8143727

4. 3-Hydroxyanthranilate:oxygen 3,4-oxidoreductase (decyclizing) (MAR04228), EC 1.13.11.6
   3-hydroxyanthranilate + O2 -> 2-amino-3-carboxymuconate semialdehyde + H+  (cytosol)
   Genes: HAAO
   Evidence: PMID 12007609

5. Nicotinate-nucleotide:pyrophosphate phosphoribosyltransferase (carboxylating) (MAR04251), EC 2.4.2.19
   2 H+ + PRPP + quinolinate -> CO2 + nicotinate ribonucleotide + PPi  (cytosol)
   Genes: QPRT
   Evidence: PMID 17868694

6. nicotinate D-ribonucleotide phosphohydrolase (MAR04252), EC 3.1.3.5
   H2O + nicotinate ribonucleotide -> nicotinate D-ribonucleoside + Pi  (cytosol)
   Genes: ACP3 or NT5C1A or NT5C3A or NT5C or NT5E or NT5C3B or RBAK or NT5C1B
   Evidence: PMID 11690631, 17405878, 6284244, 7999131

7. ATP:beta-D-ribosylnicotinate 5-phosphotransferase (MAR04253), EC 2.7.1.173
   ATP + nicotinate D-ribonucleoside -> ADP + H+ + nicotinate ribonucleotide  (cytosol)
   Genes: NMRK2 or NMRK1

8. ATP:nicotinamide-nucleotide adenylyltransferase (MAR04257), EC 2.7.7.1, 2.7.7.18
   ATP + H+ + nicotinate ribonucleotide -> deamido-NAD + PPi  (cytosol)
   Genes: NMNAT2 or NMNAT3 or NMNAT1

9. Deamino-NAD+ nucleotidohydrolase (MAR04255), EC 3.6.1.22, 3.6.1.9
   deamido-NAD + H2O -> AMP + 2 H+ + nicotinate ribonucleotide  (cytosol)
   Genes: NUDT12 or ENPP3 or ENPP1
   Evidence: PMID 11579996, 11946484

10. Deamido-NAD+:L-glutamine amido-ligase (AMP-forming) (MAR04260), EC 6.3.5.1
   ATP + deamido-NAD + glutamine + H2O -> AMP + glutamate + H+ + NAD+ + PPi  (cytosol)
   Genes: NADSYN1
   Evidence: PMID 11947665, 12547821, 2107886

11. deamido-NAD+:ammonia ligase (AMP-forming) (MAR04261), EC 6.3.5.1
   ATP + deamido-NAD + NH3 -> AMP + NAD+ + PPi  (cytosol)
   Genes: NADSYN1

12. Nicotinate D-ribonucleoside:orthophosphate ribosyltransferase (MAR04662), EC 2.4.2.1
   nicotinate D-ribonucleoside + Pi -> H+ + nicotinate + ribose-1-phosphate  (cytosol)
   Evidence: PMID 2301, 37803

13. nicotinate phosphoribosyltransferase (nicotinate) (MAR04254), EC 6.3.4.21
   H+ + nicotinate + PRPP -> nicotinate ribonucleotide + PPi  (cytosol)
   Genes: NAPRT
   Evidence: PMID 17604275

14. purine nucleoside phosphorylase (nicotinamide) (MAR08791), EC 2.4.2.1
   H+ + nicotinamide + ribose-1-phosphate <-> nicotinamide ribonucleoside + Pi  (cytosol)
   Genes: PNP

15. ribosylnicotinamide kinase (nicotinamide ribonucleoside) (MAR04265), EC 2.7.1.22
   ATP + nicotinamide ribonucleoside -> ADP + H+ + nicotinamide D-ribonucleotide  (cytosol)
   Genes: NMRK2 or NMRK1

16. Nicotinamide-Nucleotide Adenylyltransferase (MAR01542), EC 2.7.4.6
   ATP + H+ + nicotinamide D-ribonucleotide -> NAD+ + PPi  (cytosol)
   Genes: NMNAT2 or NMNAT3

17. nicotinamide-D-ribonucleotide amidohydrolase (MAR04259), EC 3.5.1.42
   H2O + nicotinamide D-ribonucleotide -> H+ + NH3 + nicotinate ribonucleotide  (cytosol)
   Evidence: PMID 7021549

18. 5'-nucleotidase (nicotinamide D-ribonucleotide) (MAR04264), EC 3.1.3.5
   H2O + nicotinamide D-ribonucleotide -> nicotinamide ribonucleoside + Pi  (cytosol)
   Genes: ACP3 or NT5C1A or NT5C3A or NT5C or NT5E or NT5C3B or NT5C1B

19. nudix hydrolase (H2O) (MAR04263), EC 3.6.1.22
   H2O + NAD+ -> AMP + 2 H+ + nicotinamide D-ribonucleotide  (cytosol)
   Genes: NUDT12

20. nicotinamide-nucleotide adenylyltransferase (nicotinamide D-ribonucleotide) (MAR04267), EC 2.7.7.1
   ATP + H+ + nicotinamide D-ribonucleotide -> NAD+ + PPi  (mitochondria)
   Genes: NMNAT2 or NMNAT3 or NMNAT1

21. ATP:NAD+ 2'-phosphotransferase (MAR04268), EC 2.7.1.23
   ATP + NAD+ -> ADP + H+ + NADP+  (mitochondria)
   Genes: NADK2
   Evidence: PMID 11594753

22. ATP:NAD+ 2'-phosphotransferase (MAR04269), EC 2.7.1.23
   ATP + NAD+ -> ADP + H+ + NADP+  (cytosol)
   Genes: NADK
   Evidence: PMID 11594753

23. NADP+ 2'-phosphohydrolase (MAR04270), EC 3.1.3.2
   H2O + NADP+ -> NAD+ + Pi  (cytosol)
   Genes: ACP3 or ACP5 or ACP4 or PXYLP1 or ACP7

24. ATP:nicotinamide-nucleotide adenylyltransferase (MAR04276), EC 2.7.7.1
   ATP + H+ + nicotinate ribonucleotide -> deamido-NAD + PPi  (nucleus)
   Genes: NMNAT1

25. deamido-NAD+:ammonia ligase (AMP-forming) (MAR04278), EC 6.3.5.1
   ATP + deamido-NAD + NH3 -> AMP + NAD+ + PPi  (nucleus)
   Genes: NADSYN1

26. NAD+ glycohydrolase (MAR07142), EC 3.2.2.5
   H2O + NAD+ -> ADP-ribose + H+ + nicotinamide  (extracellular)
   Genes: CD38 or BST1

27. NAD+ glycohydrolase (MAR07143), EC 3.2.2.5
   H2O + NAD+ -> ADP-ribose + H+ + nicotinamide  (cytosol)
   Genes: CD38 or BST1

28. nicotinamide-D-ribonucleotide:diphosphate phospho-alpha-D-ribosyltransferase (MAR04262), EC 2.4.2.12
   H+ + nicotinamide + PRPP -> nicotinamide D-ribonucleotide + PPi  (cytosol)
   Genes: NAMPT
   Evidence: PMID 12555668, 1443581, 14612543, 4344987, 6176238

29. S-Adenosyl-L-methionine:nicotinamide N-methyltransferase (MAR07676), EC 2.1.1.1
   nicotinamide + SAM -> 1-methylnicotinamide + SAH  (cytosol)
   Genes: NNMT

30. Aldehyde:oxygen oxidoreductase (MAR07677), EC 1.2.3.1
   1-methylnicotinamide + H2O + O2 -> H+ + H2O2 + N1-methyl-4-pyridone-5-carboxamide  (cytosol)
   Genes: AOX1

31. Aldehyde:oxygen oxidoreductase (MAR07678), EC 1.2.3.1
   1-methylnicotinamide + H2O + O2 -> H+ + H2O2 + N1-methyl-2-pyridone-5-carboxamide  (cytosol)
   Genes: AOX1

32. NAD+:protein-L-arginine ADP-D-ribosyltransferase (MAR07623), EC 2.4.2.31
   [protein]-L-arginine + NAD+ -> [protein]-omega-N-(ADP-D-ribosyl)-L-arginine + H+ + nicotinamide  (cytosol)
   Genes: SIRT6 or ART4 or ART1 or ART3 or ART5

33. NAD+:protein-L-arginine ADP-D-ribosyltransferase (MAR07625), EC 2.4.2.31
   [protein]-L-arginine + H2O + NAD+ -> [protein] + H+ + N(omega)-(ADP-D-ribosyl)-L-arginine + nicotinamide  (cytosol)
   Genes: SIRT6 or ART4 or ART1 or ART3 or ART5

34. NADP+:nicotinate ADP-ribosyltransferase (MAR07627), EC 3.2.2.5
   H2O + NADP+ -> ADP-ribose-2-phosphate + H+ + nicotinamide  (cytosol)
   Genes: CD38 or BST1

35. NADP+:nicotinate ADP-ribosyltransferase (MAR08788), EC 3.2.2.5
   H2O + NADP+ -> ADP-ribose-2-phosphate + H+ + nicotinamide  (extracellular)
   Genes: CD38

36. nicotinamide nucleotide adenylyltransferase (nicotinamide D-ribonucleotide) (MAR08790), EC 2.7.7.1
   ATP + H+ + nicotinamide D-ribonucleotide -> NAD+ + PPi  (nucleus)
   Genes: NMNAT1

Genes: IDH1, NMNAT2, NMNAT3, CYB5R4, CYB5R3, CYB5R1, CYB5R2, CYB5R5, HAAO, QPRT, ACP3, NT5C1A, NT5C3A, NT5C, NT5E, NT5C3B, RBAK, NT5C1B, NMRK2, NMRK1, NAPRT, NUDT12, ENPP3, ENPP1, NMNAT1, NADSYN1, NAMPT, NADK2, NADK, ACP5, ACP4, PXYLP1, ACP7, CD38, BST1, SIRT6, ART4, ART1, ART3, ART5, NNMT, AOX1, PNP